# Fatty acid metabolism - Pseudomonas aeruginosa PAO1
KEGG pathway pae01212
Organism: Pseudomonas aeruginosa PAO1 (Prokaryotes > Bacteria > other Gammaproteobacteria > Pseudomonas)
Projected from a reference pathway through KEGG orthologs, so not all of it need apply to this organism.
Class: Pathway map

Fatty acid biosynthesis, elongation (module M00083, complete in this genome):
1. Acetyl-[acyl-carrier protein] + Malonyl-[acyl-carrier protein] => Acetoacetyl-[acp]. Acetyl-[acyl-carrier protein] + Malonyl-[acyl-carrier protein] <=> Acetoacetyl-[acp] + CO2 + Acyl-carrier protein (R04355, EC 2.3.1.179, 2.3.1.41). Catalysed by 3-oxoacyl-[acyl-carrier-protein] synthase I: PA0098, fabB (PA1609); 3-oxoacyl-[acyl-carrier-protein] synthase II: fabF2 (PA1373), fabF1 (PA2965).
2. Acetoacetyl-[acp] => (3R)-3-Hydroxybutanoyl-[acyl-carrier protein]. (3R)-3-Hydroxybutanoyl-[acyl-carrier protein] + NADP+ <=> Acetoacetyl-[acp] + NADPH + H+ (R04533, EC 1.1.1.100). Catalysed by 3-oxoacyl-[acyl-carrier protein] reductase: PA0182, PA1470, fabG (PA2967), PA4089, speA (PA4389), PA4786, PA5524.
3. (3R)-3-Hydroxybutanoyl-[acyl-carrier protein] => But-2-enoyl-[acyl-carrier protein]. (3R)-3-Hydroxybutanoyl-[acyl-carrier protein] <=> But-2-enoyl-[acyl-carrier protein] + H2O (R04428, EC 4.2.1.59). Catalysed by 3-hydroxyacyl-[acyl-carrier protein] dehydratase / trans-2-decenoyl-[acyl-carrier protein] isomerase: fabA (PA1610); 3-hydroxyacyl-[acyl-carrier-protein] dehydratase: fabZ (PA3645).
4. But-2-enoyl-[acyl-carrier protein] => Butyryl-[acp]. Butyryl-[acp] + NAD+ <=> But-2-enoyl-[acyl-carrier protein] + NADH + H+ (R04429, EC 1.3.1.9). Catalysed by enoyl-[acyl-carrier protein] reductase I: fabI (PA1806); enoyl-[acyl-carrier protein] reductase / trans-2-enoyl-CoA reductase (NAD+): PA2950. Alternatively: Butyryl-[acp] + NADP+ <=> But-2-enoyl-[acyl-carrier protein] + NADPH + H+ (R04430, EC 1.3.1.10). Catalysed by enoyl-[acyl-carrier protein] reductase I: fabI.
5. Butyryl-[acp] + Malonyl-[acyl-carrier protein] => 3-Oxohexanoyl-[acp]. Butyryl-[acp] + Malonyl-[acyl-carrier protein] <=> 3-Oxohexanoyl-[acp] + CO2 + Acyl-carrier protein (R04952, EC 2.3.1.179, 2.3.1.41). Catalysed by 3-oxoacyl-[acyl-carrier-protein] synthase I: PA0098, fabB; 3-oxoacyl-[acyl-carrier-protein] synthase II: fabF2, fabF1.
6. 3-Oxohexanoyl-[acp] => (3R)-3-Hydroxyhexanoyl-[acyl-carrier protein]. (3R)-3-Hydroxyhexanoyl-[acyl-carrier protein] + NADP+ <=> 3-Oxohexanoyl-[acp] + NADPH + H+ (R04953, EC 1.1.1.100). Catalysed by 3-oxoacyl-[acyl-carrier protein] reductase: PA0182, PA1470, fabG, PA4089, speA, PA4786, PA5524.
7. (3R)-3-Hydroxyhexanoyl-[acyl-carrier protein] => trans-Hex-2-enoyl-[acp]. (3R)-3-Hydroxyhexanoyl-[acyl-carrier protein] <=> trans-Hex-2-enoyl-[acp] + H2O (R04954, EC 4.2.1.59). Catalysed by 3-hydroxyacyl-[acyl-carrier protein] dehydratase / trans-2-decenoyl-[acyl-carrier protein] isomerase: fabA; 3-hydroxyacyl-[acyl-carrier-protein] dehydratase: fabZ.
8. trans-Hex-2-enoyl-[acp] => Hexanoyl-[acp]. Hexanoyl-[acp] + NAD+ <=> trans-Hex-2-enoyl-[acp] + NADH + H+ (R04955, EC 1.3.1.9). Catalysed by enoyl-[acyl-carrier protein] reductase I: fabI; enoyl-[acyl-carrier protein] reductase / trans-2-enoyl-CoA reductase (NAD+): PA2950. Alternatively: Hexanoyl-[acp] + NADP+ <=> trans-Hex-2-enoyl-[acp] + NADPH + H+ (R04956, EC 1.3.1.10). Catalysed by enoyl-[acyl-carrier protein] reductase I: fabI.
9. Hexanoyl-[acp] + Malonyl-[acyl-carrier protein] => 3-Oxooctanoyl-[acp]. Hexanoyl-[acp] + Malonyl-[acyl-carrier protein] <=> 3-Oxooctanoyl-[acp] + CO2 + Acyl-carrier protein (R04957, EC 2.3.1.179, 2.3.1.41). Catalysed by 3-oxoacyl-[acyl-carrier-protein] synthase I: PA0098, fabB; 3-oxoacyl-[acyl-carrier-protein] synthase II: fabF2, fabF1.
10. 3-Oxooctanoyl-[acp] => (3R)-3-Hydroxyoctanoyl-[acyl-carrier protein]. (3R)-3-Hydroxyoctanoyl-[acyl-carrier protein] + NADP+ <=> 3-Oxooctanoyl-[acp] + NADPH + H+ (R04536, EC 1.1.1.100). Catalysed by 3-oxoacyl-[acyl-carrier protein] reductase: PA0182, PA1470, fabG, PA4089, speA, PA4786, PA5524.
11. (3R)-3-Hydroxyoctanoyl-[acyl-carrier protein] => trans-Oct-2-enoyl-[acp]. (3R)-3-Hydroxyoctanoyl-[acyl-carrier protein] <=> trans-Oct-2-enoyl-[acp] + H2O (R04537, EC 4.2.1.59). Catalysed by 3-hydroxyacyl-[acyl-carrier protein] dehydratase / trans-2-decenoyl-[acyl-carrier protein] isomerase: fabA; 3-hydroxyacyl-[acyl-carrier-protein] dehydratase: fabZ.
12. trans-Oct-2-enoyl-[acp] => Octanoyl-[acp]. Octanoyl-[acp] + NAD+ <=> trans-Oct-2-enoyl-[acp] + NADH + H+ (R04958, EC 1.3.1.9). Catalysed by enoyl-[acyl-carrier protein] reductase I: fabI; enoyl-[acyl-carrier protein] reductase / trans-2-enoyl-CoA reductase (NAD+): PA2950. Alternatively: Octanoyl-[acp] + NADP+ <=> trans-Oct-2-enoyl-[acp] + NADPH + H+ (R04959, EC 1.3.1.10). Catalysed by enoyl-[acyl-carrier protein] reductase I: fabI.
13. Octanoyl-[acp] + Malonyl-[acyl-carrier protein] => 3-Oxodecanoyl-[acp]. Octanoyl-[acp] + Malonyl-[acyl-carrier protein] <=> 3-Oxodecanoyl-[acp] + CO2 + Acyl-carrier protein (R04960, EC 2.3.1.179, 2.3.1.41). Catalysed by 3-oxoacyl-[acyl-carrier-protein] synthase I: PA0098, fabB; 3-oxoacyl-[acyl-carrier-protein] synthase II: fabF2, fabF1.
14. 3-Oxodecanoyl-[acp] => (3R)-3-Hydroxydecanoyl-[acyl-carrier protein]. (3R)-3-Hydroxydecanoyl-[acyl-carrier protein] + NADP+ <=> 3-Oxodecanoyl-[acp] + NADPH (R04534, EC 1.1.1.100). Catalysed by 3-oxoacyl-[acyl-carrier protein] reductase: PA0182, PA1470, fabG, PA4089, speA, PA4786, PA5524.
15. (3R)-3-Hydroxydecanoyl-[acyl-carrier protein] => trans-Dec-2-enoyl-[acp]. (3R)-3-Hydroxydecanoyl-[acyl-carrier protein] <=> trans-Dec-2-enoyl-[acp] + H2O (R04535, EC 4.2.1.59). Catalysed by 3-hydroxyacyl-[acyl-carrier protein] dehydratase / trans-2-decenoyl-[acyl-carrier protein] isomerase: fabA; 3-hydroxyacyl-[acyl-carrier-protein] dehydratase: fabZ.
16. trans-Dec-2-enoyl-[acp] => Decanoyl-[acp]. Decanoyl-[acp] + NAD+ <=> trans-Dec-2-enoyl-[acp] + NADH + H+ (R04961, EC 1.3.1.9). Catalysed by enoyl-[acyl-carrier protein] reductase I: fabI; enoyl-[acyl-carrier protein] reductase / trans-2-enoyl-CoA reductase (NAD+): PA2950. Alternatively: Decanoyl-[acp] + NADP+ <=> trans-Dec-2-enoyl-[acp] + NADPH + H+ (R04962, EC 1.3.1.10). Catalysed by enoyl-[acyl-carrier protein] reductase I: fabI.
17. Decanoyl-[acp] + Malonyl-[acyl-carrier protein] => 3-Oxododecanoyl-[acp]. Decanoyl-[acp] + Malonyl-[acyl-carrier protein] <=> 3-Oxododecanoyl-[acp] + CO2 + Acyl-carrier protein (R04963, EC 2.3.1.179, 2.3.1.41). Catalysed by 3-oxoacyl-[acyl-carrier-protein] synthase I: PA0098, fabB; 3-oxoacyl-[acyl-carrier-protein] synthase II: fabF2, fabF1.
18. 3-Oxododecanoyl-[acp] => (3R)-3-Hydroxydodecanoyl-[acyl-carrier protein]. (3R)-3-Hydroxydodecanoyl-[acyl-carrier protein] + NADP+ <=> 3-Oxododecanoyl-[acp] + NADPH + H+ (R04964, EC 1.1.1.100). Catalysed by 3-oxoacyl-[acyl-carrier protein] reductase: PA0182, PA1470, fabG, PA4089, speA, PA4786, PA5524.
19. (3R)-3-Hydroxydodecanoyl-[acyl-carrier protein] => trans-Dodec-2-enoyl-[acp]. (3R)-3-Hydroxydodecanoyl-[acyl-carrier protein] <=> trans-Dodec-2-enoyl-[acp] + H2O (R04965, EC 4.2.1.59). Catalysed by 3-hydroxyacyl-[acyl-carrier protein] dehydratase / trans-2-decenoyl-[acyl-carrier protein] isomerase: fabA; 3-hydroxyacyl-[acyl-carrier-protein] dehydratase: fabZ.
20. trans-Dodec-2-enoyl-[acp] => Dodecanoyl-[acyl-carrier protein]. Dodecanoyl-[acyl-carrier protein] + NAD+ <=> trans-Dodec-2-enoyl-[acp] + NADH + H+ (R04724, EC 1.3.1.9). Catalysed by enoyl-[acyl-carrier protein] reductase I: fabI; enoyl-[acyl-carrier protein] reductase / trans-2-enoyl-CoA reductase (NAD+): PA2950. Alternatively: Dodecanoyl-[acyl-carrier protein] + NADP+ <=> trans-Dodec-2-enoyl-[acp] + NADPH + H+ (R04725, EC 1.3.1.10). Catalysed by enoyl-[acyl-carrier protein] reductase I: fabI.
21. Dodecanoyl-[acyl-carrier protein] + Malonyl-[acyl-carrier protein] => 3-Oxotetradecanoyl-[acp]. Dodecanoyl-[acyl-carrier protein] + Malonyl-[acyl-carrier protein] <=> 3-Oxotetradecanoyl-[acp] + CO2 + Acyl-carrier protein (R04726, EC 2.3.1.179, 2.3.1.41). Catalysed by 3-oxoacyl-[acyl-carrier-protein] synthase I: PA0098, fabB; 3-oxoacyl-[acyl-carrier-protein] synthase II: fabF2, fabF1.
22. 3-Oxotetradecanoyl-[acp] => (3R)-3-Hydroxytetradecanoyl-[acyl-carrier protein]. (3R)-3-Hydroxytetradecanoyl-[acyl-carrier protein] + NADP+ <=> 3-Oxotetradecanoyl-[acp] + NADPH + H+ (R04566, EC 1.1.1.100). Catalysed by 3-oxoacyl-[acyl-carrier protein] reductase: PA0182, PA1470, fabG, PA4089, speA, PA4786, PA5524.
23. (3R)-3-Hydroxytetradecanoyl-[acyl-carrier protein] => trans-Tetradec-2-enoyl-[acp]. (3R)-3-Hydroxytetradecanoyl-[acyl-carrier protein] <=> trans-Tetradec-2-enoyl-[acp] + H2O (R04568, EC 4.2.1.59). Catalysed by 3-hydroxyacyl-[acyl-carrier protein] dehydratase / trans-2-decenoyl-[acyl-carrier protein] isomerase: fabA; 3-hydroxyacyl-[acyl-carrier-protein] dehydratase: fabZ.
24. trans-Tetradec-2-enoyl-[acp] => Tetradecanoyl-[acp]. Tetradecanoyl-[acp] + NAD+ <=> trans-Tetradec-2-enoyl-[acp] + NADH + H+ (R04966, EC 1.3.1.9). Catalysed by enoyl-[acyl-carrier protein] reductase I: fabI; enoyl-[acyl-carrier protein] reductase / trans-2-enoyl-CoA reductase (NAD+): PA2950. Alternatively: Tetradecanoyl-[acp] + NADP+ <=> trans-Tetradec-2-enoyl-[acp] + NADPH + H+ (R04967, EC 1.3.1.10). Catalysed by enoyl-[acyl-carrier protein] reductase I: fabI.
25. Tetradecanoyl-[acp] + Malonyl-[acyl-carrier protein] => 3-Oxohexadecanoyl-[acp]. Tetradecanoyl-[acp] + Malonyl-[acyl-carrier protein] <=> 3-Oxohexadecanoyl-[acp] + CO2 + Acyl-carrier protein (R04968, EC 2.3.1.179, 2.3.1.41). Catalysed by 3-oxoacyl-[acyl-carrier-protein] synthase I: PA0098, fabB; 3-oxoacyl-[acyl-carrier-protein] synthase II: fabF2, fabF1.
26. 3-Oxohexadecanoyl-[acp] => (3R)-3-Hydroxypalmitoyl-[acyl-carrier protein]. (3R)-3-Hydroxypalmitoyl-[acyl-carrier protein] + NADP+ <=> 3-Oxohexadecanoyl-[acp] + NADPH + H+ (R04543, EC 1.1.1.100). Catalysed by 3-oxoacyl-[acyl-carrier protein] reductase: PA0182, PA1470, fabG, PA4089, speA, PA4786, PA5524.
27. (3R)-3-Hydroxypalmitoyl-[acyl-carrier protein] => trans-Hexadec-2-enoyl-[acp]. (3R)-3-Hydroxypalmitoyl-[acyl-carrier protein] <=> trans-Hexadec-2-enoyl-[acp] + H2O (R04544, EC 4.2.1.59). Catalysed by 3-hydroxyacyl-[acyl-carrier protein] dehydratase / trans-2-decenoyl-[acyl-carrier protein] isomerase: fabA; 3-hydroxyacyl-[acyl-carrier-protein] dehydratase: fabZ.
28. trans-Hexadec-2-enoyl-[acp] => Hexadecanoyl-[acp]. Hexadecanoyl-[acp] + NAD+ <=> trans-Hexadec-2-enoyl-[acp] + NADH + H+ (R04969, EC 1.3.1.9). Catalysed by enoyl-[acyl-carrier protein] reductase I: fabI; enoyl-[acyl-carrier protein] reductase / trans-2-enoyl-CoA reductase (NAD+): PA2950. Alternatively: Hexadecanoyl-[acp] + NADP+ <=> trans-Hexadec-2-enoyl-[acp] + NADPH + H+ (R04970, EC 1.3.1.10). Catalysed by enoyl-[acyl-carrier protein] reductase I: fabI.

beta-Oxidation (module M00087, complete in this genome):
1. Palmitoyl-CoA => trans-Hexadec-2-enoyl-CoA. Palmitoyl-CoA + FAD <=> trans-Hexadec-2-enoyl-CoA + FADH2 (R01279, EC 1.3.8.7, 1.3.99.-). Catalysed by acyl-CoA dehydrogenase: PA0879, PA1535, PA2550, PA3593, PA4979, PA4994; acyl-CoA dehydrogenase: PA2815.
2. trans-Hexadec-2-enoyl-CoA <=> (S)-3-Hydroxyhexadecanoyl-CoA. (S)-3-Hydroxyhexadecanoyl-CoA <=> trans-Hexadec-2-enoyl-CoA + H2O (R04738, EC 4.2.1.17). Catalysed by enoyl-CoA hydratase: PA1629, PA1748, PA1821, PA3426, PA3591; 3-hydroxyacyl-CoA dehydrogenase / enoyl-CoA hydratase / 3-hydroxybutyryl-CoA epimerase: PA1737; 3-hydroxyacyl-CoA dehydrogenase / enoyl-CoA hydratase / 3-hydroxybutyryl-CoA epimerase / enoyl-CoA isomerase: faoA (PA3014).
3. (S)-3-Hydroxyhexadecanoyl-CoA <=> 3-Oxopalmitoyl-CoA. (S)-3-Hydroxyhexadecanoyl-CoA + NAD+ <=> 3-Oxopalmitoyl-CoA + NADH + H+ (R04737, EC 1.1.1.35). Catalysed by 3-hydroxyacyl-CoA dehydrogenase / enoyl-CoA hydratase / 3-hydroxybutyryl-CoA epimerase: PA1737; 3-hydroxyacyl-CoA dehydrogenase / enoyl-CoA hydratase / 3-hydroxybutyryl-CoA epimerase / enoyl-CoA isomerase: faoA.
4. 3-Oxopalmitoyl-CoA <=> Tetradecanoyl-CoA + Acetyl-CoA. Tetradecanoyl-CoA + Acetyl-CoA <=> CoA + 3-Oxopalmitoyl-CoA (R03991, EC 2.3.1.16). Catalysed by acetyl-CoA acyltransferase: PA2940, foaB (PA3013), PA3454.
5. Tetradecanoyl-CoA => trans-Tetradec-2-enoyl-CoA. Tetradecanoyl-CoA + FAD <=> trans-Tetradec-2-enoyl-CoA + FADH2 (R03990, EC 1.3.8.7, 1.3.99.-). Catalysed by acyl-CoA dehydrogenase: PA0879, PA1535, PA2550, PA3593, PA4979, PA4994; acyl-CoA dehydrogenase: PA2815.
6. trans-Tetradec-2-enoyl-CoA <=> (S)-3-Hydroxytetradecanoyl-CoA. (S)-3-Hydroxytetradecanoyl-CoA <=> trans-Tetradec-2-enoyl-CoA + H2O (R04740, EC 4.2.1.17). Catalysed by enoyl-CoA hydratase: PA1629, PA1748, PA1821, PA3426, PA3591; 3-hydroxyacyl-CoA dehydrogenase / enoyl-CoA hydratase / 3-hydroxybutyryl-CoA epimerase: PA1737; 3-hydroxyacyl-CoA dehydrogenase / enoyl-CoA hydratase / 3-hydroxybutyryl-CoA epimerase / enoyl-CoA isomerase: faoA.
7. (S)-3-Hydroxytetradecanoyl-CoA <=> 3-Oxotetradecanoyl-CoA. (S)-3-Hydroxytetradecanoyl-CoA + NAD+ <=> 3-Oxotetradecanoyl-CoA + NADH (R04739, EC 1.1.1.35). Catalysed by 3-hydroxyacyl-CoA dehydrogenase / enoyl-CoA hydratase / 3-hydroxybutyryl-CoA epimerase: PA1737; 3-hydroxyacyl-CoA dehydrogenase / enoyl-CoA hydratase / 3-hydroxybutyryl-CoA epimerase / enoyl-CoA isomerase: faoA.
8. 3-Oxotetradecanoyl-CoA <=> Lauroyl-CoA + Acetyl-CoA. Lauroyl-CoA + Acetyl-CoA <=> CoA + 3-Oxotetradecanoyl-CoA (R03858, EC 2.3.1.16). Catalysed by acetyl-CoA acyltransferase: PA2940, foaB, PA3454.
9. Lauroyl-CoA => 2-trans-Dodecenoyl-CoA. Lauroyl-CoA + FAD <=> 2-trans-Dodecenoyl-CoA + FADH2 (R03857, EC 1.3.8.7, 1.3.99.-). Catalysed by acyl-CoA dehydrogenase: PA0879, PA1535, PA2550, PA3593, PA4979, PA4994; acyl-CoA dehydrogenase: PA2815.
10. 2-trans-Dodecenoyl-CoA <=> (S)-3-Hydroxydodecanoyl-CoA. (S)-3-Hydroxydodecanoyl-CoA <=> 2-trans-Dodecenoyl-CoA + H2O (R04170, EC 4.2.1.17). Catalysed by enoyl-CoA hydratase: PA1629, PA1748, PA1821, PA3426, PA3591; 3-hydroxyacyl-CoA dehydrogenase / enoyl-CoA hydratase / 3-hydroxybutyryl-CoA epimerase: PA1737; 3-hydroxyacyl-CoA dehydrogenase / enoyl-CoA hydratase / 3-hydroxybutyryl-CoA epimerase / enoyl-CoA isomerase: faoA.
11. (S)-3-Hydroxydodecanoyl-CoA <=> 3-Oxododecanoyl-CoA. (S)-3-Hydroxydodecanoyl-CoA + NAD+ <=> 3-Oxododecanoyl-CoA + NADH + H+ (R04741, EC 1.1.1.35). Catalysed by 3-hydroxyacyl-CoA dehydrogenase / enoyl-CoA hydratase / 3-hydroxybutyryl-CoA epimerase: PA1737; 3-hydroxyacyl-CoA dehydrogenase / enoyl-CoA hydratase / 3-hydroxybutyryl-CoA epimerase / enoyl-CoA isomerase: faoA.
12. 3-Oxododecanoyl-CoA <=> Decanoyl-CoA + Acetyl-CoA. Decanoyl-CoA + Acetyl-CoA <=> CoA + 3-Oxododecanoyl-CoA (R04742, EC 2.3.1.16). Catalysed by acetyl-CoA acyltransferase: PA2940, foaB, PA3454.
13. Decanoyl-CoA => trans-Dec-2-enoyl-CoA. Decanoyl-CoA + FAD <=> trans-Dec-2-enoyl-CoA + FADH2 (R04754, EC 1.3.8.7, 1.3.99.-). Catalysed by acyl-CoA dehydrogenase: PA0879, PA1535, PA2550, PA3593, PA4979, PA4994; acyl-CoA dehydrogenase: PA2815.
14. trans-Dec-2-enoyl-CoA <=> (S)-Hydroxydecanoyl-CoA. (S)-Hydroxydecanoyl-CoA <=> trans-Dec-2-enoyl-CoA + H2O (R04744, EC 4.2.1.17). Catalysed by enoyl-CoA hydratase: PA1629, PA1748, PA1821, PA3426, PA3591; 3-hydroxyacyl-CoA dehydrogenase / enoyl-CoA hydratase / 3-hydroxybutyryl-CoA epimerase: PA1737; 3-hydroxyacyl-CoA dehydrogenase / enoyl-CoA hydratase / 3-hydroxybutyryl-CoA epimerase / enoyl-CoA isomerase: faoA.
15. (S)-Hydroxydecanoyl-CoA <=> 3-Oxodecanoyl-CoA. Reaction R04743. No gene is listed for this step.
16. 3-Oxodecanoyl-CoA <=> Octanoyl-CoA + Acetyl-CoA. Octanoyl-CoA + Acetyl-CoA <=> CoA + 3-Oxodecanoyl-CoA (R03778, EC 2.3.1.16). Catalysed by acetyl-CoA acyltransferase: PA2940, foaB, PA3454.
17. Octanoyl-CoA => trans-Oct-2-enoyl-CoA. Octanoyl-CoA + FAD <=> trans-Oct-2-enoyl-CoA + FADH2 (R03777, EC 1.3.8.7, 1.3.99.-). Catalysed by acyl-CoA dehydrogenase: PA0879, PA1535, PA2550, PA3593, PA4979, PA4994; acyl-CoA dehydrogenase: PA2815.
18. trans-Oct-2-enoyl-CoA <=> (S)-3-Hydroxyoctanoyl-CoA. (S)-3-Hydroxyoctanoyl-CoA <=> trans-Oct-2-enoyl-CoA + H2O (R04746, EC 4.2.1.17). Catalysed by enoyl-CoA hydratase: PA1629, PA1748, PA1821, PA3426, PA3591; 3-hydroxyacyl-CoA dehydrogenase / enoyl-CoA hydratase / 3-hydroxybutyryl-CoA epimerase: PA1737; 3-hydroxyacyl-CoA dehydrogenase / enoyl-CoA hydratase / 3-hydroxybutyryl-CoA epimerase / enoyl-CoA isomerase: faoA.
19. (S)-3-Hydroxyoctanoyl-CoA <=> 3-Oxooctanoyl-CoA. (S)-3-Hydroxyoctanoyl-CoA + NAD+ <=> 3-Oxooctanoyl-CoA + NADH + H+ (R04745, EC 1.1.1.35). Catalysed by 3-hydroxyacyl-CoA dehydrogenase / enoyl-CoA hydratase / 3-hydroxybutyryl-CoA epimerase: PA1737; 3-hydroxyacyl-CoA dehydrogenase / enoyl-CoA hydratase / 3-hydroxybutyryl-CoA epimerase / enoyl-CoA isomerase: faoA.
20. 3-Oxooctanoyl-CoA <=> Hexanoyl-CoA + Acetyl-CoA. Hexanoyl-CoA + Acetyl-CoA <=> CoA + 3-Oxooctanoyl-CoA (R04747, EC 2.3.1.16). Catalysed by acetyl-CoA acyltransferase: PA2940, foaB, PA3454.
21. Hexanoyl-CoA => trans-Hex-2-enoyl-CoA. Hexanoyl-CoA + FAD <=> trans-Hex-2-enoyl-CoA + FADH2 (R04751, EC 1.3.8.1, 1.3.8.7, 1.3.99.-). Catalysed by butyryl-CoA dehydrogenase: PA2552; acyl-CoA dehydrogenase: PA0879, PA1535, PA2550, PA3593, PA4979, PA4994; acyl-CoA dehydrogenase: PA2815.
22. trans-Hex-2-enoyl-CoA <=> (S)-Hydroxyhexanoyl-CoA. (S)-Hydroxyhexanoyl-CoA <=> trans-Hex-2-enoyl-CoA + H2O (R04749, EC 4.2.1.17). Catalysed by enoyl-CoA hydratase: PA1629, PA1748, PA1821, PA3426, PA3591; 3-hydroxyacyl-CoA dehydrogenase / enoyl-CoA hydratase / 3-hydroxybutyryl-CoA epimerase: PA1737; 3-hydroxyacyl-CoA dehydrogenase / enoyl-CoA hydratase / 3-hydroxybutyryl-CoA epimerase / enoyl-CoA isomerase: faoA.
23. (S)-Hydroxyhexanoyl-CoA <=> 3-Oxohexanoyl-CoA. (S)-Hydroxyhexanoyl-CoA + NAD+ <=> 3-Oxohexanoyl-CoA + NADH + H+ (R04748, EC 1.1.1.35). Catalysed by 3-hydroxyacyl-CoA dehydrogenase / enoyl-CoA hydratase / 3-hydroxybutyryl-CoA epimerase: PA1737; 3-hydroxyacyl-CoA dehydrogenase / enoyl-CoA hydratase / 3-hydroxybutyryl-CoA epimerase / enoyl-CoA isomerase: faoA.
24. 3-Oxohexanoyl-CoA <=> Butanoyl-CoA + Acetyl-CoA. Acetyl-CoA + Butanoyl-CoA <=> CoA + 3-Oxohexanoyl-CoA (R01177, EC 2.3.1.16, 2.3.1.9). Catalysed by acetyl-CoA C-acetyltransferase: PA1736, atoB (PA2001), PA2553, PA3589, PA3925, PA4785; acetyl-CoA acyltransferase: PA2940, foaB, PA3454.
25. Butanoyl-CoA <=> Crotonoyl-CoA. Butanoyl-CoA + FAD <=> FADH2 + Crotonoyl-CoA (R01175, EC 1.3.8.1, 1.3.8.7, 1.3.99.-). Catalysed by butyryl-CoA dehydrogenase: PA2552; acyl-CoA dehydrogenase: PA0879, PA1535, PA2550, PA3593, PA4979, PA4994; acyl-CoA dehydrogenase: PA2815.
26. Crotonoyl-CoA <=> (S)-3-Hydroxybutanoyl-CoA. (S)-3-Hydroxybutanoyl-CoA <=> Crotonoyl-CoA + H2O (R03026, EC 4.2.1.17). Catalysed by enoyl-CoA hydratase: PA1629, PA1748, PA1821, PA3426, PA3591; 3-hydroxyacyl-CoA dehydrogenase / enoyl-CoA hydratase / 3-hydroxybutyryl-CoA epimerase: PA1737; 3-hydroxyacyl-CoA dehydrogenase / enoyl-CoA hydratase / 3-hydroxybutyryl-CoA epimerase / enoyl-CoA isomerase: faoA.
27. (S)-3-Hydroxybutanoyl-CoA <=> Acetoacetyl-CoA. (S)-3-Hydroxybutanoyl-CoA + NAD+ <=> Acetoacetyl-CoA + NADH + H+ (R01975, EC 1.1.1.35). Catalysed by 3-hydroxyacyl-CoA dehydrogenase / enoyl-CoA hydratase / 3-hydroxybutyryl-CoA epimerase: PA1737; 3-hydroxyacyl-CoA dehydrogenase / enoyl-CoA hydratase / 3-hydroxybutyryl-CoA epimerase / enoyl-CoA isomerase: faoA.
28. Acetoacetyl-CoA <=> Acetyl-CoA. 2 Acetyl-CoA <=> CoA + Acetoacetyl-CoA (R00238, EC 2.3.1.16, 2.3.1.9). Catalysed by acetyl-CoA C-acetyltransferase: PA1736, atoB, PA2553, PA3589, PA3925, PA4785; acetyl-CoA acyltransferase: PA2940, foaB, PA3454.

Fatty acid biosynthesis, initiation (module M00082, complete in this genome):
1. Acetyl-CoA => Malonyl-CoA. ATP + Acetyl-CoA + HCO3- <=> ADP + Orthophosphate + Malonyl-CoA (R00742, EC 6.4.1.2). Catalysed by acetyl-CoA carboxylase, biotin carboxylase subunit: PA0494, accC (PA4848); acetyl-CoA carboxylase carboxyl transferase subunit alpha: accA (PA3639); acetyl-CoA carboxylase carboxyl transferase subunit beta: accD (PA3112); acetyl-CoA carboxylase biotin carboxyl carrier protein: PA0493, accB (PA4847).
2. Malonyl-CoA => Malonyl-[acyl-carrier protein]. Malonyl-CoA + Acyl-carrier protein <=> CoA + Malonyl-[acyl-carrier protein] (R01626, EC 2.3.1.39). Catalysed by [acyl-carrier-protein] S-malonyltransferase: fabD (PA2968).
3. From the substrate of step 1: Acetyl-CoA => Acetyl-[acyl-carrier protein]. Reaction R01624. No gene is listed for this step.
4. Acetyl-[acyl-carrier protein] + Malonyl-[acyl-carrier protein] => Acetoacetyl-[acp]. Reaction R04355 (PA0098, fabB, fabF2, fabF1), as in step 1 of module M00083.
Alternative to steps 3-4: Acetyl-CoA + Malonyl-[acyl-carrier protein] => Acetoacetyl-[acp]. Acetyl-CoA + Malonyl-[acyl-carrier protein] <=> Acetoacetyl-[acp] + CoA + CO2 (R10707, EC 2.3.1.180). Catalysed by 3-oxoacyl-[acyl-carrier-protein] synthase III: fabH2 (PA3333); acetoacetyl-[acyl-carrier protein] synthase: PA5174.

Further reactions:
Hexadecanoic acid => Palmitoyl-CoA. ATP + Hexadecanoic acid + CoA <=> AMP + Palmitoyl-CoA + Diphosphate (R01280, EC 6.2.1.3). Catalysed by long-chain-fatty-acid---CoA ligase: PA1617, fadD1 (PA3299), fadD2 (PA3300).
Hexadecanoyl-[acp] => 3-Oxostearoyl-[acp]. Hexadecanoyl-[acp] + Malonyl-[acyl-carrier protein] <=> 3-Oxostearoyl-[acp] + Acyl-carrier protein + CO2 (R07762, EC 2.3.1.179, 2.3.1.41). Catalysed by 3-oxoacyl-[acyl-carrier-protein] synthase I: PA0098, fabB; 3-oxoacyl-[acyl-carrier-protein] synthase II: fabF2, fabF1.
3-Oxostearoyl-[acp] => (3R)-3-Hydroxyoctadecanoyl-[acyl-carrier protein]. 3-Oxostearoyl-[acp] + NADPH + H+ <=> (3R)-3-Hydroxyoctadecanoyl-[acyl-carrier protein] + NADP+ (R07763, EC 1.1.1.100). Catalysed by 3-oxoacyl-[acyl-carrier protein] reductase: PA0182, PA1470, fabG, PA4089, speA, PA4786, PA5524.
(3R)-3-Hydroxyoctadecanoyl-[acyl-carrier protein] => (2E)-Octadecenoyl-[acp]. (3R)-3-Hydroxyoctadecanoyl-[acyl-carrier protein] <=> (2E)-Octadecenoyl-[acp] + H2O (R07764, EC 2.3.1.-, 4.2.1.-). Catalysed by 3-hydroxyacyl-[acyl-carrier-protein] dehydratase: fabZ.
(2E)-Octadecenoyl-[acp] => Octadecanoyl-[acyl-carrier protein]. (2E)-Octadecenoyl-[acp] + NADH + H+ <=> Octadecanoyl-[acyl-carrier protein] + NAD+ (R07765, EC 1.3.1.9). Catalysed by enoyl-[acyl-carrier protein] reductase I: fabI.
Links Stearoyl-CoA and Oleoyl-CoA. Stearoyl-CoA + 2 Ferrocytochrome b5 + Oxygen + 2 H+ <=> Oleoyl-CoA + 2 Ferricytochrome b5 + 2 H2O (R02222, EC 1.14.19.1). Catalysed by stearoyl-CoA desaturase (Delta-9 desaturase): desA (PA0286).
Links Stearoyl-CoA and Oleoyl-CoA. Stearoyl-CoA + NADPH + H+ + Oxygen <=> Oleoyl-CoA + NADP+ + 2 H2O (R12048, EC 1.14.19.-). Catalysed by NADPH-dependent stearoyl-CoA 9-desaturase: desB (PA4888); stearoyl-CoA 9-desaturase NADPH oxidoreductase: PA4889.

Modules complete in this genome:
beta-Oxidation, acyl-CoA synthesis (M00086)
Fatty acid biosynthesis, initiation (M00082)
Fatty acid biosynthesis, elongation (M00083)
beta-Oxidation (M00087)
